Pathway: Biosynthesis of cofactors - Thermococcus peptonophilus
KEGG pathway tpep01240
Organism: Thermococcus peptonophilus (Prokaryotes > Archaea > Methanobacteriota > Thermococcus)
The steps and any description are KEGG's general ones. This genome's genes are matched to them by orthology.
Only part of this genome's gene assignments is listed here.
Class: Pathway map

Coenzyme A biosynthesis, archaea, 2-oxoisovalerate => 4-phosphopantoate => CoA (module M00914, complete in this genome):
1. 3-Methyl-2-oxobutanoic acid => 2-Dehydropantoate. 5,10-Methylenetetrahydrofolate + 3-Methyl-2-oxobutanoic acid + H2O <=> Tetrahydrofolate + 2-Dehydropantoate (R01226, EC 2.1.2.11). Catalysed by 3-methyl-2-oxobutanoate hydroxymethyltransferase: A0127_02490.
2. 2-Dehydropantoate => (R)-Pantoate. (R)-Pantoate + NADP+ <=> 2-Dehydropantoate + NADPH + H+ (R02472, EC 1.1.1.169). Catalysed by 2-dehydropantoate 2-reductase: A0127_04910.
3. (R)-Pantoate => (R)-4-Phosphopantoate. ATP + (R)-Pantoate <=> ADP + (R)-4-Phosphopantoate (R09378, EC 2.7.1.169). Catalysed by pantoate kinase: A0127_04825.
4. (R)-4-Phosphopantoate => D-4'-Phosphopantothenate. ATP + (R)-4-Phosphopantoate + beta-Alanine <=> AMP + Diphosphate + D-4'-Phosphopantothenate (R09379, EC 6.3.2.36). Catalysed by 4-phosphopantoate---beta-alanine ligase: A0127_06830.
5. D-4'-Phosphopantothenate => (R)-4'-Phosphopantothenoyl-L-cysteine. CTP + D-4'-Phosphopantothenate + L-Cysteine <=> CMP + Diphosphate + (R)-4'-Phosphopantothenoyl-L-cysteine (R04231, EC 6.3.2.5). Catalysed by phosphopantothenoylcysteine decarboxylase / phosphopantothenate---cysteine ligase: A0127_01730.
6. (R)-4'-Phosphopantothenoyl-L-cysteine => Pantetheine 4'-phosphate. (R)-4'-Phosphopantothenoyl-L-cysteine <=> Pantetheine 4'-phosphate + CO2 (R03269, EC 4.1.1.36). Catalysed by phosphopantothenoylcysteine decarboxylase / phosphopantothenate---cysteine ligase: A0127_01730.
7. Pantetheine 4'-phosphate => Dephospho-CoA. ATP + Pantetheine 4'-phosphate <=> Diphosphate + Dephospho-CoA (R03035, EC 2.7.7.3). Catalysed by pantetheine-phosphate adenylyltransferase: A0127_05575.
8. Dephospho-CoA => CoA. GTP + Dephospho-CoA <=> GDP + CoA (R12608, EC 2.7.1.237). Catalysed by GTP-dependent dephospho-CoA kinase: A0127_06760.

Pyrimidine ribonucleotide biosynthesis, UMP => UDP/UTP,CDP/CTP (module M00052, complete in this genome):
1. UMP <=> UDP. ATP + UMP <=> ADP + UDP (R00158, EC 2.7.4.22). Catalysed by uridylate kinase: A0127_02750.
2. UDP <=> UTP. ATP + UDP <=> ADP + UTP (R00156, EC 2.7.4.6). Catalysed by nucleoside-diphosphate kinase: A0127_08415.
3. UTP => CTP. ATP + UTP + Ammonia <=> ADP + Orthophosphate + CTP (R00571, EC 6.3.4.2). Catalysed by CTP synthase: pyrG (A0127_08970). Alternatively: ATP + UTP + L-Glutamine + H2O <=> ADP + Orthophosphate + CTP + L-Glutamate (R00573, EC 6.3.4.2). Catalysed by CTP synthase: pyrG.
4. CTP <=> CDP. ATP + CDP <=> ADP + CTP (R00570, EC 2.7.4.6). Catalysed by nucleoside-diphosphate kinase: A0127_08415.

Molybdenum cofactor biosynthesis, GTP => molybdenum cofactor (module M00880, complete in this genome):
1. GTP => (8S)-3',8-Cyclo-7,8-dihydroguanosine 5'-triphosphate. GTP + S-Adenosyl-L-methionine + Reduced acceptor <=> (8S)-3',8-Cyclo-7,8-dihydroguanosine 5'-triphosphate + 5'-Deoxyadenosine + L-Methionine + Acceptor (R09394, EC 4.1.99.22). Catalysed by GTP 3',8-cyclase: A0127_04245.
2. (8S)-3',8-Cyclo-7,8-dihydroguanosine 5'-triphosphate => Precursor Z. (8S)-3',8-Cyclo-7,8-dihydroguanosine 5'-triphosphate + H2O <=> Precursor Z + Diphosphate (R11372, EC 4.6.1.17). Catalysed by cyclic pyranopterin monophosphate synthase: A0127_02540.
3. Precursor Z => Molybdopterin. Precursor Z + 2 Thiocarboxy-[sulfur-carrier protein] <=> Molybdopterin + 2 Sulfur-carrier protein (R09395, EC 2.8.1.12). Catalysed by molybdopterin synthase catalytic subunit: A0127_05470.
4. Molybdopterin => Adenylated molybdopterin. ATP + Molybdopterin <=> Diphosphate + Adenylated molybdopterin (R09726, EC 2.7.7.75). Catalysed by molybdopterin adenylyltransferase: A0127_02015.
5. Adenylated molybdopterin => Molybdoenzyme molybdenum cofactor. Adenylated molybdopterin + Molybdate <=> Molybdoenzyme molybdenum cofactor + AMP + H2O (R09735, EC 2.10.1.1). Catalysed by molybdopterin molybdotransferase: A0127_02020, A0127_08490.

Thiamine biosynthesis, archaea, AIR (+ NAD+) => TMP/TPP (module M00896, complete in this genome):
1. Glycine + NAD+ => ADP-5-ethyl-4-methylthiazole-2-carboxylate. NAD+ + Glycine + Hydrogen sulfide <=> Nicotinamide + ADP-5-ethyl-4-methylthiazole-2-carboxylate + 3 H2O (R12026, EC 2.4.2.59). Catalysed by sulfide-dependent adenosine diphosphate thiazole synthase: A0127_02260.
2. ADP-5-ethyl-4-methylthiazole-2-carboxylate => 2-(2-Carboxy-4-methylthiazol-5-yl)ethyl phosphate. Reaction R10711.
3. New starting compound: Aminoimidazole ribotide => 4-Amino-2-methyl-5-(phosphooxymethyl)pyrimidine. Aminoimidazole ribotide + S-Adenosyl-L-methionine <=> 4-Amino-2-methyl-5-(phosphooxymethyl)pyrimidine + 5'-Deoxyadenosine + L-Methionine + Formate + CO (R03472, EC 4.1.99.17). Catalysed by phosphomethylpyrimidine synthase: A0127_02255.
4. 4-Amino-2-methyl-5-(phosphooxymethyl)pyrimidine => 4-Amino-5-hydroxymethyl-2-methylpyrimidine diphosphate. ATP + 4-Amino-2-methyl-5-(phosphooxymethyl)pyrimidine <=> ADP + 4-Amino-5-hydroxymethyl-2-methylpyrimidine diphosphate (R04509, EC 2.7.4.7). Catalysed by hydroxymethylpyrimidine kinase / phosphomethylpyrimidine kinase / thiamine-phosphate diphosphorylase: A0127_02265.
5. 4-Amino-5-hydroxymethyl-2-methylpyrimidine diphosphate + 2-(2-Carboxy-4-methylthiazol-5-yl)ethyl phosphate => Thiamin monophosphate. 4-Amino-5-hydroxymethyl-2-methylpyrimidine diphosphate + 2-(2-Carboxy-4-methylthiazol-5-yl)ethyl phosphate <=> Thiamin monophosphate + Diphosphate + CO2 (R10712, EC 2.5.1.3). Catalysed by hydroxymethylpyrimidine kinase / phosphomethylpyrimidine kinase / thiamine-phosphate diphosphorylase: A0127_02265.
6. Thiamin monophosphate => Thiamin diphosphate. ATP + Thiamin monophosphate <=> ADP + Thiamin diphosphate (R00617, EC 2.7.4.16). Catalysed by thiamine-monophosphate kinase: A0127_00640.

Adenine ribonucleotide biosynthesis, IMP => ADP,ATP (module M00049, complete in this genome):
1. IMP => N6-(1,2-Dicarboxyethyl)-AMP. GTP + IMP + L-Aspartate <=> GDP + Orthophosphate + N6-(1,2-Dicarboxyethyl)-AMP (R01135, EC 6.3.4.4). Catalysed by adenylosuccinate synthase: A0127_00115.
2. N6-(1,2-Dicarboxyethyl)-AMP => AMP. N6-(1,2-Dicarboxyethyl)-AMP <=> Fumarate + AMP (R01083, EC 4.3.2.2). Catalysed by adenylosuccinate lyase: A0127_01905.
3. AMP => ADP. ATP + AMP <=> 2 ADP (R00127, EC 2.7.4.3). Catalysed by adenylate kinase: A0127_01030, A0127_07595, A0127_07970; adenylate kinase: A0127_02605.
4. ADP => ATP. ATP + NDP <=> ADP + Nucleoside triphosphate (R00331, EC 2.7.4.6). Catalysed by nucleoside-diphosphate kinase: A0127_08415.

De novo pyrimidine biosynthesis, glutamine (+ PRPP) => UMP (module M00051, partly present):
1. L-Glutamine => Carbamoyl phosphate. Reaction R00575.
2. Carbamoyl phosphate => N-Carbamoyl-L-aspartate. Carbamoyl phosphate + L-Aspartate <=> Orthophosphate + N-Carbamoyl-L-aspartate (R01397, EC 2.1.3.2). Catalysed by aspartate carbamoyltransferase catalytic subunit: A0127_04360.
3. N-Carbamoyl-L-aspartate => (S)-Dihydroorotate. (S)-Dihydroorotate + H2O <=> N-Carbamoyl-L-aspartate (R01993, EC 3.5.2.3). Catalysed by dihydroorotase: A0127_06135.
4. (S)-Dihydroorotate => Orotate. (S)-Dihydroorotate + NAD+ <=> Orotate + H+ + NADH (R01869, EC 1.3.1.14). Catalysed by dihydroorotate dehydrogenase (NAD+) catalytic subunit: A0127_04065.
5. Orotate + 5-Phospho-alpha-D-ribose 1-diphosphate => Orotidine 5'-phosphate. Orotidine 5'-phosphate + Diphosphate <=> Orotate + 5-Phospho-alpha-D-ribose 1-diphosphate (R01870, EC 2.4.2.10). Catalysed by orotate phosphoribosyltransferase: A0127_04840.
6. Orotidine 5'-phosphate => UMP. Orotidine 5'-phosphate <=> UMP + CO2 (R00965, EC 4.1.1.23). Catalysed by orotidine-5'-phosphate decarboxylase: A0127_03985.

Cobalamin biosynthesis, cobyrinate a,c-diamide => cobalamin (module M00122, partly present):
1. Cob(II)yrinate a,c diamide => Adenosyl cobyrinate a,c diamide. 2 ATP + 2 Cob(II)yrinate a,c diamide + [Reduced NADPH---hemoprotein reductase] <=> 2 Triphosphate + 2 Adenosyl cobyrinate a,c diamide + [Oxidized NADPH---hemoprotein reductase] (R12184, EC 2.5.1.17). Catalysed by cob(I)alamin adenosyltransferase: A0127_09990; cob(I)alamin adenosyltransferase: A0127_04885.
2. Adenosyl cobyrinate a,c diamide => Adenosyl cobyrinate hexaamide. Adenosyl cobyrinate a,c diamide + 4 L-Glutamine + 4 ATP + 4 H2O <=> Adenosyl cobyrinate hexaamide + 4 L-Glutamate + 4 Orthophosphate + 4 ADP (R05225, EC 6.3.5.10). Catalysed by adenosylcobyric acid synthase: A0127_02000.
3. Adenosyl cobyrinate hexaamide => Adenosyl cobinamide. ATP + Adenosyl cobyrinate hexaamide + (R)-1-Aminopropan-2-ol <=> ADP + Orthophosphate + Adenosyl cobinamide (R07302, EC 6.3.1.10). Catalysed by adenosylcobinamide-phosphate synthase: A0127_08545.
4. Adenosyl cobinamide => Adenosyl cobinamide phosphate. Reaction R05221 or R06558.
- Alternative to steps 3-4: Adenosyl cobyrinate hexaamide => Adenosyl cobinamide phosphate. Adenosyl cobyrinate hexaamide + D-1-Aminopropan-2-ol O-phosphate + ATP <=> Adenosyl cobinamide phosphate + ADP + Orthophosphate (R06529, EC 6.3.1.10). Catalysed by adenosylcobinamide-phosphate synthase: A0127_08545.
5. Adenosyl cobinamide phosphate => Adenosine-GDP-cobinamide. Reaction R05222.
6. New starting compound: Dimethylbenzimidazole => N1-(5-Phospho-alpha-D-ribosyl)-5,6-dimethylbenzimidazole. Reaction R04148.
7. N1-(5-Phospho-alpha-D-ribosyl)-5,6-dimethylbenzimidazole => alpha-Ribazole. Reaction R04594.
8. Adenosine-GDP-cobinamide + alpha-Ribazole => Cobamide coenzyme. Cobamide coenzyme + GMP <=> Adenosine-GDP-cobinamide + alpha-Ribazole (R05223, EC 2.7.8.26). Catalysed by adenosylcobinamide-GDP ribazoletransferase: A0127_08570.

NAD biosynthesis, aspartate => quinolinate => NAD (module M00115, partly present):
1. L-Aspartate => Iminoaspartate. L-Aspartate + Oxygen <=> Iminoaspartate + Hydrogen peroxide (R00481, EC 1.4.3.16). Catalysed by L-aspartate oxidase: A0127_02795.
2. Iminoaspartate => Quinolinate. Quinolinate + 2 H2O + Orthophosphate <=> Iminoaspartate + Glycerone phosphate (R04292, EC 2.5.1.72). Catalysed by quinolinate synthase: A0127_02805.
3. Quinolinate => Nicotinate D-ribonucleotide. Nicotinate D-ribonucleotide + Diphosphate + CO2 <=> Quinolinate + 5-Phospho-alpha-D-ribose 1-diphosphate (R03348, EC 2.4.2.19). Catalysed by nicotinate-nucleotide pyrophosphorylase (carboxylating): A0127_02930.
4. Nicotinate D-ribonucleotide => Deamino-NAD+. Reaction R03005.
5. Deamino-NAD+ => NAD+. ATP + Deamino-NAD+ + Ammonia <=> AMP + Diphosphate + NAD+ (R00189, EC 6.3.1.5). Catalysed by NAD+ synthase: A0127_06170.

Further reactions:
- L-Glutamate => L-Glutamyl-tRNA(Glu). tRNA(Glu) + L-Glutamate + ATP <=> L-Glutamyl-tRNA(Glu) + Diphosphate + AMP (R05578, EC 6.1.1.17). Catalysed by glutamyl-tRNA synthetase: gltX (A0127_08105).
- 3-Ketoglutaryl-[acp] methyl ester => 3-Hydroxyglutaryl-[acp] methyl ester. 3-Ketoglutaryl-[acp] methyl ester + NADPH + H+ <=> 3-Hydroxyglutaryl-[acp] methyl ester + NADP+ (R10116, EC 1.1.1.100). Catalysed by 3-oxoacyl-[acyl-carrier protein] reductase: A0127_01380, A0127_08905.
- 3-Ketopimeloyl-[acp] methyl ester => 3-Hydroxypimeloyl-[acp] methyl ester. 3-Ketopimeloyl-[acp] methyl ester + NADPH + H+ <=> 3-Hydroxypimeloyl-[acp] methyl ester + NADP+ (R10120, EC 1.1.1.100). Catalysed by 3-oxoacyl-[acyl-carrier protein] reductase: A0127_01380, A0127_08905.
- GTP => 2,5-Diamino-6-(5-phospho-D-ribosylamino)pyrimidin-4(3H)-one. GTP + 4 H2O <=> Formate + 2,5-Diamino-6-(5-phospho-D-ribosylamino)pyrimidin-4(3H)-one + 2 Orthophosphate (R00425, EC 3.5.4.25). Catalysed by 3,4-dihydroxy 2-butanone 4-phosphate synthase / GTP cyclohydrolase II: A0127_02220.
- D-Ribulose 5-phosphate => L-3,4-Dihydroxybutan-2-one 4-phosphate. D-Ribulose 5-phosphate <=> L-3,4-Dihydroxybutan-2-one 4-phosphate + Formate (R07281, EC 4.1.99.12). Catalysed by 3,4-dihydroxy 2-butanone 4-phosphate synthase / GTP cyclohydrolase II: A0127_02220.
- 5-Amino-6-(1-D-ribitylamino)uracil + L-3,4-Dihydroxybutan-2-one 4-phosphate => 6,7-Dimethyl-8-(D-ribityl)lumazine. 5-Amino-6-(1-D-ribitylamino)uracil + L-3,4-Dihydroxybutan-2-one 4-phosphate <=> 6,7-Dimethyl-8-(D-ribityl)lumazine + 2 H2O + Orthophosphate (R04457, EC 2.5.1.78). Catalysed by 6,7-dimethyl-8-ribityllumazine synthase: ribH (A0127_02225).
- 6,7-Dimethyl-8-(D-ribityl)lumazine => Riboflavin. 2 6,7-Dimethyl-8-(D-ribityl)lumazine <=> Riboflavin + 5-Amino-6-(1-D-ribitylamino)uracil (R00066, EC 2.5.1.9). Catalysed by riboflavin synthase: A0127_02215.
- Adenylyl-[sulfur-carrier protein] => Thiocarboxy-[sulfur-carrier protein]. [Enzyme]-S-sulfanylcysteine + Adenylyl-[sulfur-carrier protein] + Reduced acceptor <=> AMP + Thiocarboxy-[sulfur-carrier protein] + [Enzyme]-cysteine + Acceptor (R07461, EC 2.8.1.4). Catalysed by tRNA uracil 4-sulfurtransferase: A0127_00920, A0127_02460, A0127_02470.
- Demethylmenaquinol => Menaquinol. Demethylmenaquinol + S-Adenosyl-L-methionine <=> Menaquinol + S-Adenosyl-L-homocysteine (R09736, EC 2.1.1.163). Catalysed by demethylmenaquinone methyltransferase / 2-methoxy-6-polyprenyl-1,4-benzoquinol methylase: A0127_09355.
- 4-Hydroxy-3-polyprenylbenzoate => 2-Polyprenylphenol. 2-Polyprenylphenol + CO2 <=> 4-Hydroxy-3-polyprenylbenzoate (R04985, EC 4.1.1.98). Catalysed by flavin prenyltransferase: A0127_01785.
- 2-Methoxy-6-all-trans-polyprenyl-1,4-benzoquinol => 5-Methoxy-2-methyl-3-(all-trans-polyprenyl)benzene-1,4-diol. S-Adenosyl-L-methionine + 2-Methoxy-6-all-trans-polyprenyl-1,4-benzoquinol <=> S-Adenosyl-L-homocysteine + 5-Methoxy-2-methyl-3-(all-trans-polyprenyl)benzene-1,4-diol (R09737, EC 2.1.1.201). Catalysed by demethylmenaquinone methyltransferase / 2-methoxy-6-polyprenyl-1,4-benzoquinol methylase: A0127_09355.
- D-Mannose 1-phosphate => GDP-mannose. GTP + D-Mannose 1-phosphate <=> Diphosphate + GDP-mannose (R00885, EC 2.7.7.13). Catalysed by mannose-1-phosphate guanylyltransferase: A0127_00360.
- 6-(Hydroxymethyl)-7,8-dihydropterin => Dihydropteroate. 6-(Hydroxymethyl)-7,8-dihydropterin + 4-Aminobenzoate <=> Dihydropteroate + H2O (R03066, EC 2.5.1.15). Catalysed by dihydropteroate synthase: A0127_09130.
- 6-Hydroxymethyl-7,8-dihydropterin diphosphate => Dihydropteroate. 6-Hydroxymethyl-7,8-dihydropterin diphosphate + 4-Aminobenzoate <=> Diphosphate + Dihydropteroate (R03067, EC 2.5.1.15). Catalysed by dihydropteroate synthase: A0127_09130.
- L-Tyrosine => Tyramine. L-Tyrosine <=> Tyramine + CO2 (R00736, EC 4.1.1.25). Catalysed by tyrosine decarboxylase / aspartate 1-decarboxylase: A0127_06075.
- L-Aspartate => beta-Alanine. L-Aspartate <=> beta-Alanine + CO2 (R00489, EC 4.1.1.11). Catalysed by tyrosine decarboxylase / aspartate 1-decarboxylase: A0127_06075.
- Dephospho-CoA => CoA. ATP + Dephospho-CoA <=> ADP + CoA (R00130, EC 2.7.1.24). Catalysed by dephospho-CoA kinase: A0127_04385.
- Tetrahydrofolate => 5,10-Methylenetetrahydrofolate. 5,10-Methylenetetrahydrofolate + Glycine + H2O <=> Tetrahydrofolate + L-Serine (R00945, EC 2.1.2.1). Catalysed by glycine hydroxymethyltransferase: A0127_02070.
- D-Ribose 5-phosphate + D-Glyceraldehyde 3-phosphate + L-Glutamine => Pyridoxal phosphate. D-Ribose 5-phosphate + D-Glyceraldehyde 3-phosphate + L-Glutamine <=> Pyridoxal phosphate + L-Glutamate + 3 H2O + Orthophosphate (R10089, EC 4.3.3.6). Catalysed by pyridoxal 5'-phosphate synthase pdxS subunit: A0127_02935; pyridoxal 5'-phosphate synthase pdxT subunit: A0127_02940.
- 7,8-Dihydroneopterin 3'-triphosphate => 6-Pyruvoyltetrahydropterin. 7,8-Dihydroneopterin 3'-triphosphate <=> 6-Pyruvoyltetrahydropterin + Triphosphate (R04286, EC 4.2.3.12). Catalysed by 6-pyruvoyltetrahydropterin/6-carboxytetrahydropterin synthase: A0127_01895.
- 4-Methyl-5-(2-phosphooxyethyl)thiazole + 4-Amino-5-hydroxymethyl-2-methylpyrimidine diphosphate => Thiamin monophosphate. 4-Amino-5-hydroxymethyl-2-methylpyrimidine diphosphate + 4-Methyl-5-(2-phosphooxyethyl)thiazole <=> Diphosphate + Thiamin monophosphate (R03223, EC 2.5.1.3). Catalysed by hydroxymethylpyrimidine kinase / phosphomethylpyrimidine kinase / thiamine-phosphate diphosphorylase: A0127_02265.
- NAD+ => NADP+. ATP + NAD+ <=> ADP + NADP+ (R00104, EC 2.7.1.23). Catalysed by NAD+ kinase: ppnK (A0127_05555).
- 6-Hydroxymethyl-7,8-dihydropterin diphosphate => N-[(7,8-Dihydropterin-6-yl)methyl]-4-(beta-D-ribofuranosyl)aniline 5'-phosphate. 6-Hydroxymethyl-7,8-dihydropterin diphosphate + 4-(beta-D-Ribofuranosyl)aniline 5'-phosphate <=> N-[(7,8-Dihydropterin-6-yl)methyl]-4-(beta-D-ribofuranosyl)aniline 5'-phosphate + Diphosphate (R10339, EC 2.5.1.105). Catalysed by 7,8-dihydropterin-6-yl-methyl-4-(beta-D-ribofuranosyl)aminobenzene 5'-phosphate synthase: A0127_01385.
- 4-Amino-5-hydroxymethyl-2-methylpyrimidine => 4-Amino-2-methyl-5-(phosphooxymethyl)pyrimidine. ATP + 4-Amino-5-hydroxymethyl-2-methylpyrimidine <=> ADP + 4-Amino-2-methyl-5-(phosphooxymethyl)pyrimidine (R03471, EC 2.7.1.49). Catalysed by hydroxymethylpyrimidine kinase / phosphomethylpyrimidine kinase / thiamine-phosphate diphosphorylase: A0127_02265.
- L-Methionine => S-Adenosyl-L-methionine. Orthophosphate + Diphosphate + S-Adenosyl-L-methionine <=> ATP + L-Methionine + H2O (R00177, EC 2.5.1.6). Catalysed by S-adenosylmethionine synthetase: A0127_01980.
- Nicotinamide => Nicotinate. Nicotinamide + H2O <=> Nicotinate + Ammonia (R01268, EC 3.5.1.19). Catalysed by nicotinamidase/pyrazinamidase: A0127_06970.
- Nicotinate => Nicotinate D-ribonucleotide. Nicotinate D-ribonucleotide + Diphosphate + ADP + Orthophosphate <=> Nicotinate + 5-Phospho-alpha-D-ribose 1-diphosphate + ATP + H2O + H+ (R01724, EC 6.3.4.21). Catalysed by nicotinate phosphoribosyltransferase: A0127_06855.
- Cob(I)alamin => Cobamide coenzyme. ATP + Cob(I)alamin <=> Triphosphate + Cobamide coenzyme (R01492, EC 2.5.1.17). Catalysed by cob(I)alamin adenosyltransferase: A0127_09990; cob(I)alamin adenosyltransferase: A0127_04885.
- Octanoic acid => [Lipoyl-carrier protein E2]-N6-octanoyl-L-lysine. ATP + Octanoic acid + Lipoyl-carrier protein E2 <=> [Lipoyl-carrier protein E2]-N6-octanoyl-L-lysine + AMP + Diphosphate (R12429, EC 6.3.1.20). Catalysed by lipoate---protein ligase: A0127_05590, A0127_08745.

Modules complete in this genome:
- Adenine ribonucleotide biosynthesis, IMP => ADP,ATP (M00049)
- Pyrimidine ribonucleotide biosynthesis, UMP => UDP/UTP,CDP/CTP (M00052)
- Molybdenum cofactor biosynthesis, GTP => molybdenum cofactor (M00880)
- Coenzyme A biosynthesis, archaea, 2-oxoisovalerate => 4-phosphopantoate => CoA (M00914)
- Pyridoxal phosphate biosynthesis, R5P + glyceraldehyde-3P + glutamine => pyridoxal-P (M00916)
- Thiamine biosynthesis, archaea, AIR (+ NAD+) => TMP/TPP (M00896)
